One subsystem of SRR9220198.asm1 (Gibbons-Lab/2021_microbiome_course_data), a genome-scale metabolic model of an organism or community that the file does not name: 3 reactions and 3 genes.
The model file names no subsystems; reactions are grouped by the subsystem or pathway that their identifiers have in BiGG, VMH, KEGG or MetaCyc, so a group may be only a fragment of its pathway.

- 2-(alpha-Hydroxyethyl)thiamine diphosphate + Pyruvate → (S)-2-Acetolactate + Thiamine diphosphate in the cytosol. Acetolactate synthase (step 2), encoded by k141_23_227 or k141_23_228.
- (S)-2-Aceto-2-hydroxybutanoate → (R)-3-Hydroxy-3-methyl-2-oxopentanoate in the cytosol. Ketol-acid reductoisomerase, encoded by k141_23_388.
- (R)-3-Hydroxy-3-methyl-2-oxopentanoate + H+ + NADPH → (R)-2,3-Dihydroxy-3-methylpentanoate + NADP+ in the cytosol. Ketol-acid reductoisomerase, (R)-2,3-Dihydroxy-3-methylpentanoate forming, encoded by k141_23_388.

Genes: k141_23_227, k141_23_228, k141_23_388

Subsystem: Amino acid metabolism: Valine, Leucine and Isoleucine biosynthesis